m9-EX_glc_e7.44-imipenem_60minContext_Model (extrevaro/e-merlin): PHAs Metabolism
Organism: Pseudomonas putida KT2440
81 reactions and 9 genes.
The model file names no subsystems; reactions are grouped by the subsystem or pathway that their identifiers have in BiGG, VMH, KEGG or MetaCyc, so a group may be only a fragment of its pathway.

- (R)-3-Hydroxydecanoyl-[acyl-carrier protein] + CoA <-> (R)-Hydroxydecanoyl-CoA + Acyl carrier protein in the cytosol. 3 Hydroxyacyl ACPCoA Transacylase, encoded by PP_1408.
- (R)-3-Hydroxydodecanoyl-[acyl-carrier protein] + CoA <-> (R)-3-Hydroxydodecanoyl-CoA + Acyl carrier protein in the cytosol. 3 Hydroxyacyl ACPCoA Transacylase, encoded by PP_1408.
- (R)-3-hydroxy-cis-dodec-5-enoyl-[acyl-carrier protein] + CoA <-> (R)-Hydroxydodecanoyl-5-en-CoA + Acyl carrier protein in the cytosol. 3 Hydroxyacyl ACPCoA Transacylase, encoded by PP_1408.
- (R)-3-Hydroxytetradecanoyl-[acyl-carrier protein] + CoA <-> Acyl carrier protein + (R)-3-hydroxytetradecanoyl-coa in the cytosol. 3 Hydroxyacyl ACPCoA Transacylase, encoded by PP_1408.
- (R)-3-hydroxy-cis-myristol-7-eoyl-[acyl-carrier protein] + CoA <-> (R)-3-hydroxy-cis-myristol-7-eoyl-CoA + Acyl carrier protein in the cytosol. 3 Hydroxyacyl ACPCoA Transacylase, encoded by PP_1408.
- (R)-3-Hydroxyhexanoyl-[acyl-carrier protein] + CoA <-> (R)-Hydroxyhexanoyl-CoA + Acyl carrier protein in the cytosol. 3 Hydroxyacyl ACPCoA Transacylase, encoded by PP_1408.
- (R)-3-Hydroxyoctanoyl-[acyl-carrier protein] + CoA <-> Acyl carrier protein + (R)-Hydroxyoctanoyl-CoA in the cytosol. 3 Hydroxyacyl ACPCoA Transacylase, encoded by PP_1408.
- Pre existent Polyhydroxyalkanoate granule + (R)-Hydroxyoctanoyl-CoA -> C80 Medium chain length aliphatic Polyhydroxyalkanoate + CoA in the cytosol. Poly  3 hydroxyalkanoate  polymerase, encoded by PP_5003 or PP_5005.
- (R)-Hydroxyoctanoyl-CoA <-> H2O + Trans-Oct-2-enoyl-CoA in the cytosol. 3 hydroxyacyl Coa dehydratase   3R  3 hydroxyoctanoyl CoA, encoded by PP_4552 or PP_4817.
- Pre existent Polyhydroxyalkanoate granule + (R)-Hydroxyhexanoyl-CoA -> C60 Medium chain length aliphatic Polyhydroxyalkanoate + CoA in the cytosol. Poly  3 hydroxyalkanoate  polymerase, encoded by PP_5003 or PP_5005.
- (R)-Hydroxyhexanoyl-CoA <-> H2O + Trans-Hex-2-enoyl-CoA in the cytosol. 3 hydroxyacyl Coa dehydratase   3R  3 hydroxyhexanoyl CoA, encoded by PP_4552 or PP_4817.
- Pre existent Polyhydroxyalkanoate granule + (R)-3-hydroxy-cis-myristol-7-eoyl-CoA -> C141 Medium chain length Polyhydroxyalkanoate + CoA in the cytosol. Poly  3 hydroxyalkanoate  polymerase, encoded by PP_5003.
- (R)-3-hydroxy-cis-myristol-7-eoyl-CoA <-> H2O + Trans cis tetradeca 2 7 dienoyl CoA in the cytosol. 3 hydroxyacyl Coa dehydratase   3R  3 hydroxy  7Z  tetradecenyl CoA, encoded by PP_4817.
- Pre existent Polyhydroxyalkanoate granule + (R)-3-hydroxytetradecanoyl-coa -> C140 Medium chain length Polylydroxyalkanoate + CoA in the cytosol. Poly  3 hydroxyalkanoate  polymerase, encoded by PP_5003.
- (R)-3-hydroxytetradecanoyl-coa <-> H2O + Trans-Tetradec-2-enoyl-CoA in the cytosol. 3 hydroxyacyl Coa dehydratase   3R  3 hydroxytetradecanoyl CoA, encoded by PP_4817.
- Pre existent Polyhydroxyalkanoate granule + (R)-Hydroxydodecanoyl-5-en-CoA -> C121 Medium chain length Polylydroxyalkanoate + CoA in the cytosol. Poly  3 hydroxyalkanoate  polymerase, encoded by PP_5003.
- (R)-Hydroxydodecanoyl-5-en-CoA <-> Trans cis dodedeca 2 5 dienoyl CoA + H2O in the cytosol. 3 hydroxyacyl Coa dehydratase   3R  3 hydroxy  5Z  dodedecenyl CoA, encoded by PP_4817.
- Pre existent Polyhydroxyalkanoate granule + (R)-3-Hydroxydodecanoyl-CoA -> C120 Medium chain length Polyhydroxyalkanoate + CoA in the cytosol. Poly  3 hydroxyalkanoate  polymerase, encoded by PP_5003.
- (R)-3-Hydroxydodecanoyl-CoA <-> Trans-Dodec-2-enoyl-CoA + H2O in the cytosol. 3 hydroxyacyl Coa dehydratase   3R  3 hydroxydodecanoyl CoA, encoded by PP_4817.
- Pre existent Polyhydroxyalkanoate granule + (R)-Hydroxydecanoyl-CoA -> C100 Medium chain length aliphatic Polyhydroxyalkanote + CoA in the cytosol. Poly  3 hydroxyalkanoate  polymerase, encoded by PP_5003 or PP_5005.
- (R)-Hydroxydecanoyl-CoA <-> Trans-Dec-2-enoyl-CoA + H2O in the cytosol. 3 hydroxyacyl Coa dehydratase   3R  3 hydroxydecanoyl CoA, encoded by PP_4817.
- 3 hydroxydecanoic acid + ATP C10H12N5O13P3 + CoA -> (R)-Hydroxydecanoyl-CoA + AMP C10H12N5O7P + Diphosphate in the cytosol. R 3 Hydroxyacid Acyl CoA Synthetase  C100, encoded by PP_0763 or PP_4549 or PP_4550.
- 3 Hydroxy 4Z decenic acid + ATP C10H12N5O13P3 + CoA -> 3 Hydroxy 4Z decenoyl CoA + AMP C10H12N5O7P + Diphosphate in the cytosol. R 3 Hydroxyacid Acyl CoA Synthetase  C101, encoded by PP_0763 or PP_4549 or PP_4550.
- Pre existent Polyhydroxyalkanoate granule + 3 Hydroxy 4Z decenoyl CoA -> C101 Medium chain length aliphatic Polyhydroxyalkanote + CoA in the cytosol. Poly  3 hydroxyalkanoate  polymerase, encoded by PP_5003 or PP_5005.
- 3 Hydroxy 4Z decenoyl CoA <-> 2 trans 4 cis decadienoyl CoA + H2O in the cytosol. 3 hydroxyacyl Coa dehydratase   R  3 hydroxy  4Z  decenyl CoA, encoded by PP_4817.
- 3 Hydroxydodecanoic acid + ATP C10H12N5O13P3 + CoA -> (R)-3-Hydroxydodecanoyl-CoA + AMP C10H12N5O7P + Diphosphate in the cytosol. R 3 Hydroxyacid Acyl CoA Synthetase  C120, encoded by PP_0763 or PP_4549 or PP_4550.
- 3 Hydroxydodecanoic 5 en acid + ATP C10H12N5O13P3 + CoA -> (R)-Hydroxydodecanoyl-5-en-CoA + AMP C10H12N5O7P + Diphosphate in the cytosol. R 3 Hydroxyacid Acyl CoA Synthetase  C121, encoded by PP_0763 or PP_4549 or PP_4550.
- 3 Hydroxydodecanoic 6 en acid + ATP C10H12N5O13P3 + CoA -> 3 hydroxy 6Z dodedecenyl CoA + AMP C10H12N5O7P + Diphosphate in the cytosol. R 3 Hydroxyacid Acyl CoA Synthetase  C121d6, encoded by PP_0763 or PP_4549 or PP_4550.
- Pre existent Polyhydroxyalkanoate granule + 3 hydroxy 6Z dodedecenyl CoA -> C121d5 Medium chain length Polyhydroxyalkanoate + CoA in the cytosol. Poly  3 hydroxyalkanoate  polymerase, encoded by PP_5003.
- 3 hydroxy 6Z dodedecenyl CoA <-> Trans cis dodedec 2 6 dienoyl CoA + H2O in the cytosol. 3 hydroxyacyl Coa dehydratase   R  3 hydroxy  6Z  dodedecenyl CoA, encoded by PP_4817.
- 3 Hydroxytetradecanoic acid + ATP C10H12N5O13P3 + CoA -> (R)-3-hydroxytetradecanoyl-coa + AMP C10H12N5O7P + Diphosphate in the cytosol. R 3 Hydroxyacid Acyl CoA Synthetase  C140, encoded by PP_0763 or PP_4549 or PP_4550.
- 3 hydroxy cis myristol 7 en + ATP C10H12N5O13P3 + CoA -> (R)-3-hydroxy-cis-myristol-7-eoyl-CoA + AMP C10H12N5O7P + Diphosphate in the cytosol. R 3 Hydroxyacid Acyl CoA Synthetase  C141, encoded by PP_0763 or PP_4549 or PP_4550.
- 3 hydroxy 5Z tetradecenic acid + ATP C10H12N5O13P3 + CoA -> 3 hydroxy 5Z tetradecenyl CoA + AMP C10H12N5O7P + Diphosphate in the cytosol. R 3 Hydroxyacid Acyl CoA Synthetase  C141, encoded by PP_0763 or PP_4549 or PP_4550.
- 3 hydroxy 5Z tetradecenyl CoA + Pre existent Polyhydroxyalkanoate granule -> C141 Medium chain length Polyhydroxyalkanoate cis 5 + CoA in the cytosol. Poly  3 hydroxyalkanoate  polymerase, encoded by PP_5003.
- 3 hydroxy 5Z tetradecenyl CoA <-> H2O + Trans cis tetradeca 2 5 dienoyl CoA in the cytosol. 3 hydroxyacyl Coa dehydratase   3R  3 hydroxy  5Z  tetradecenyl CoA, encoded by PP_4817.
- 3 hydroxy 5Z 8Z tetradecedienic acid + ATP C10H12N5O13P3 + CoA -> 3 hydroxy 5Z 8Z tetradecedienyl CoA + AMP C10H12N5O7P + Diphosphate in the cytosol. R 3 Hydroxyacid Acyl CoA Synthetase  C142, encoded by PP_0763 or PP_4549 or PP_4550.
- 3 hydroxy 5Z 8Z tetradecedienyl CoA + Pre existent Polyhydroxyalkanoate granule -> C142 Medium chain length Polyhydroxyalkanoate + CoA in the cytosol. Poly  3 hydroxyalkanoate  polymerase, encoded by PP_5003.
- 3 hydroxy 5Z 8Z tetradecedienyl CoA <-> H2O + Trans cis cis tetradec 2 5 8 trienoyl CoA in the cytosol. 3 hydroxyacyl Coa dehydratase   3R  3 hydroxy 5Z 8Z  tetradecedienyl CoA, encoded by PP_4817.
- 3 Hydroxyhexadecanoic acid + ATP C10H12N5O13P3 + CoA -> 3 Hydroxyhexadecanoyl CoA + AMP C10H12N5O7P + Diphosphate in the cytosol. R 3 Hydroxyacid Acyl CoA Synthetase  C160, encoded by PP_0763 or PP_4549 or PP_4550.
- 3 Hydroxyhexadecanoyl CoA <-> H2O + Trans-Hexadec-2-enoyl-CoA in the cytosol. 3 hydroxyacyl Coa dehydratase   3R  3 hydroxyhexadecanoyl CoA, encoded by PP_4817.
- ATP C10H12N5O13P3 + (R)-3-Hydroxybutanoate + CoA -> (R)-3-Hydroxybutyryl-CoA + AMP C10H12N5O7P + Diphosphate in the cytosol. R 3 Hydroxyacid Acyl CoA Synthetase  C40, encoded by PP_0763 or PP_4549 or PP_4550.
- (R)-3-Hydroxybutyryl-CoA + Pre existent Polyhydroxyalkanoate granule -> C40 Medium chain length aliphatic Polyhydroxyalcanoate + CoA in the cytosol. Poly  3 hydroxyalkanoate  polymerase  R 3 Hydroxybutanoyl CoA, encoded by PP_5003 or PP_5005.
- 3 Hydroxypentanoic acid + ATP C10H12N5O13P3 + CoA -> 3 Hydroxpypentoyl CoA + AMP C10H12N5O7P + Diphosphate in the cytosol. R 3 Hydroxyacid Acyl CoA Synthetase  C50, encoded by PP_0763 or PP_4549 or PP_4550.
- 3 Hydroxpypentoyl CoA + Pre existent Polyhydroxyalkanoate granule -> C50 Medium chain length aliphatic Polyhydroxyalkanoate + CoA in the cytosol. Poly  3 hydroxyalkanoate  polymerase  R 3 Hydroxypentanoyl CoA, encoded by PP_5003 or PP_5005.
- 3 Hydroxpypentoyl CoA <-> H2O + Pent-2-enoyl-CoA in the cytosol. 3 hydroxyacyl Coa dehydratase   3R  3 hydroxypentanoyl CoA, encoded by PP_4552 or PP_4817.
- 3 hydroxyhexanoic acid + ATP C10H12N5O13P3 + CoA -> (R)-Hydroxyhexanoyl-CoA + AMP C10H12N5O7P + Diphosphate in the cytosol. R 3 Hydroxyacid Acyl CoA Synthetase  C60, encoded by PP_0763 or PP_4549 or PP_4550.
- 3 hydroxyheptanoic acid + ATP C10H12N5O13P3 + CoA -> 3 Hydroxyheptanoyl CoA + AMP C10H12N5O7P + Diphosphate in the cytosol. R 3 Hydroxyacid Acyl CoA Synthetase  C70, encoded by PP_0763 or PP_4549 or PP_4550.
- Pre existent Polyhydroxyalkanoate granule + 3 Hydroxyheptanoyl CoA -> C70 Medium chain length aliphatic Polyhydroxyalkanoate + CoA in the cytosol. Poly  3 hydroxyalkanoate  polymerase  R 3 Hydroxyheptanoyl CoA, encoded by PP_5003 or PP_5005.
- 3 Hydroxyheptanoyl CoA <-> H2O + Hep 2 enoyl CoA in the cytosol. 3 hydroxyacyl Coa dehydratase   3R  3 hydroxyheptanoyl CoA, encoded by PP_4552 or PP_4817.
- 3 hydroxyoctanoic acid + ATP C10H12N5O13P3 + CoA -> (R)-Hydroxyoctanoyl-CoA + AMP C10H12N5O7P + Diphosphate in the cytosol. R 3 Hydroxyacid Acyl CoA Synthetase  C80, encoded by PP_0763 or PP_4549 or PP_4550.
- 3 hydroxynonanoic acid + ATP C10H12N5O13P3 + CoA -> 3 Hydroxynonanoyl CoA + AMP C10H12N5O7P + Diphosphate in the cytosol. R 3 Hydroxyacid Acyl CoA Synthetase  C90, encoded by PP_0763 or PP_4549 or PP_4550.
- Pre existent Polyhydroxyalkanoate granule + 3 Hydroxynonanoyl CoA -> C90 Medium chain length aliphatic Polyhydroxyalkanoate + CoA in the cytosol. Poly  3 hydroxyalkanoate  polymerase  R 3 Hydroxynonanoyl CoA, encoded by PP_5003 or PP_5005.
- 3 Hydroxynonanoyl CoA <-> H2O + Nona 2 enoyl CoA in the cytosol. 3 hydroxyacyl Coa dehydratase   3R  3 hydroxynonanoyl CoA, encoded by PP_4552 or PP_4817.
- 3 Hydroxy 10 phenyldecanoic acid + ATP C10H12N5O13P3 + CoA -> 3 Hydroxyphenyldecanoyl CoA + AMP C10H12N5O7P + Diphosphate in the cytosol. R 3 Hydroxyacid Acyl CoA Synthetase  Phenyl C100, encoded by PP_4549 or PP_4550.
- Pre existent Polyhydroxyalkanoate granule + 3 Hydroxyphenyldecanoyl CoA -> C100 Medium chain length phenyl Polyhydroxyalkanoate + CoA in the cytosol. Poly  3 hydroxyalkanoate  polymerase  R 3 Hydroxyphenyldecanoyl CoA, encoded by PP_5003.
- 3 Hydroxyphenyldecanoyl CoA <-> H2O + Phenyl deca 2 enoyl CoA in the cytosol. 3 hydroxyacyl Coa dehydratase   3R  3 hydroxyphenyldecanoyl CoA, encoded by PP_4817.
- 3 Hydroxyphenylbutanoic acid + ATP C10H12N5O13P3 + CoA -> 3 Hydroxyphenylbutanoyl CoA + AMP C10H12N5O7P + Diphosphate in the cytosol. R 3 Hydroxyacid Acyl CoA Synthetase  Phenyl C40, encoded by PP_4549 or PP_4550.
- Pre existent Polyhydroxyalkanoate granule + 3 Hydroxyphenylbutanoyl CoA -> C40 Medium chain length phenyl Polyhydroxyalkanoate + CoA in the cytosol. Poly  3 hydroxyalkanoate  polymerase  R 3 Hydroxyphenylbutyryl CoA, encoded by PP_5003.
- 3 Hydroxyphenylbutanoyl CoA <-> H2O + 4 Phenyl but 2 enoyl CoA in the cytosol. 3 hydroxyacyl Coa dehydratase   3R  3 hydroxyphenylbutanoyl CoA, encoded by PP_4817.
- 3 Hydroxy 5 phenylpentanoic acic + ATP C10H12N5O13P3 + CoA -> 3 Hydroxyphenylpentanoyl CoA + AMP C10H12N5O7P + Diphosphate in the cytosol. R 3 Hydroxyacid Acyl CoA Synthetase  Phenyl C50, encoded by PP_4549 or PP_4550.
- Pre existent Polyhydroxyalkanoate granule + 3 Hydroxyphenylpentanoyl CoA -> C50 Medium chaing length phenyl Polyhydroxyalkanoate + CoA in the cytosol. Poly  3 hydroxyalkanoate  polymerase  R 3 Hydroxyphenylpentanoyl CoA, encoded by PP_5003 or PP_5005.
- 3 Hydroxyphenylpentanoyl CoA <-> H2O + Phenyl pent 2 enoyl CoA in the cytosol. 3 hydroxyacyl Coa dehydratase   3R  3 hydroxyphenylpentanoyl CoA, encoded by PP_4552 or PP_4817.
- 3 Hydroxy 6 phenylhexanoic acid + ATP C10H12N5O13P3 + CoA -> 3 Hydroxyphenylhexanoyl CoA + AMP C10H12N5O7P + Diphosphate in the cytosol. R 3 Hydroxyacid Acyl CoA Synthetase  Phenyl C60, encoded by PP_4549 or PP_4550.
- Pre existent Polyhydroxyalkanoate granule + 3 Hydroxyphenylhexanoyl CoA -> C60 Medium chaing length phenyl Polyhydroxyalkanoate + CoA in the cytosol. Poly  3 hydroxyalkanoate  polymerase  R 3 Hydroxyphenylhexanoyl CoA, encoded by PP_5003.
- 3 Hydroxyphenylhexanoyl CoA <-> H2O + Phenyl hexa 2 enoyl CoA in the cytosol. 3 hydroxyacyl Coa dehydratase   3R  3 hydroxyphenylhexanoyl CoA, encoded by PP_4552 or PP_4817.
- 3 Hydroxy 7 phenylheptanoic acid + ATP C10H12N5O13P3 + CoA -> 3 Hydroxyphenylheptanoyl CoA + AMP C10H12N5O7P + Diphosphate in the cytosol. R 3 Hydroxyacid Acyl CoA Synthetase  Phenyl C70, encoded by PP_4549 or PP_4550.
- Pre existent Polyhydroxyalkanoate granule + 3 Hydroxyphenylheptanoyl CoA -> C70 Medium chain length phenyl Polyhydroxyalkanoate + CoA in the cytosol. Poly  3 hydroxyalkanoate  polymerase  R 3 Hydroxyphenylheptanoyl CoA, encoded by PP_5003.
- 3 Hydroxyphenylheptanoyl CoA <-> H2O + Phenyl hepta 2 enoyl CoA in the cytosol. 3 hydroxyacyl Coa dehydratase   3R  3 hydroxyphenylheptanoyl CoA, encoded by PP_4552 or PP_4817.
- 3 Hydroxy 8 phenyloctanoic acid + ATP C10H12N5O13P3 + CoA -> 3 Hydroxyphenyloctanoyl CoA + AMP C10H12N5O7P + Diphosphate in the cytosol. R 3 Hydroxyacid Acyl CoA Synthetase  Phenyl C80, encoded by PP_4549 or PP_4550.
- Pre existent Polyhydroxyalkanoate granule + 3 Hydroxyphenyloctanoyl CoA -> C80 Medium chain length phenyl Polyhydroxyalkanoate + CoA in the cytosol. Poly  3 hydroxyalkanoate  polymerase  R 3 Hydroxyphenyloctanoyl CoA, encoded by PP_5003.
- 3 Hydroxyphenyloctanoyl CoA <-> H2O + Phenyl octa 2 enoyl CoA in the cytosol. 3 hydroxyacyl Coa dehydratase   3R  3 hydroxyphenyloctanoyl CoA, encoded by PP_4552 or PP_4817.
- 3 Hydroxy 9 phenylnonanoic acid + ATP C10H12N5O13P3 + CoA -> 3 Hydroxyphenylnonanoyl CoA + AMP C10H12N5O7P + Diphosphate in the cytosol. R 3 Hydroxyacid Acyl CoA Synthetase  Phenyl C90, encoded by PP_4549 or PP_4550.
- Pre existent Polyhydroxyalkanoate granule + 3 Hydroxyphenylnonanoyl CoA -> C90 Medium chain length phenyl Polyhydroxyalkanoate + CoA in the cytosol. Poly  3 hydroxyalkanoate  polymerase  R 3 Hydroxyphenylnonanoyl CoA, encoded by PP_5003.
- 3 Hydroxyphenylnonanoyl CoA <-> H2O + Phenyl nona 2 enoyl CoA in the cytosol. 3 hydroxyacyl Coa dehydratase   3R  3 hydroxyphenylnonanoyl CoA, encoded by PP_4552 or PP_4817.
- 3 Hydroxy 6acetylthiohexanoic acid + ATP C10H12N5O13P3 + CoA -> 3 Hydroxy 6 acetylthiohexanoyl CoA + AMP C10H12N5O7P + Diphosphate in the cytosol. R 3 Hydroxyacid Acyl CoA Synthetase  Acetylthio C60, encoded by PP_4549 or PP_4550.
- Pre existent Polyhydroxyalkanoate granule + 3 Hydroxy 6 acetylthiohexanoyl CoA -> C60 Medium chain length acetylthio Polyhydroxyalkanoate + CoA in the cytosol. Poly  3 hydroxyalkanoate  polymerase  R 3 Hydroxyacetylthiohexanoyl CoA, encoded by PP_5003 or PP_5005.
- 3 Hydroxy 6 acetylthiohexanoyl CoA <-> 6 acetylthiohex 2 enoyl CoA + H2O in the cytosol. 3 hydroxyacyl Coa dehydratase   3R  3 hydroxy 6 acetylthiohexanoyl CoA, encoded by PP_4552 or PP_4817.
- 3 Hydroxy 4 acetylthiobutanoic acid + ATP C10H12N5O13P3 + CoA -> 3 Hydroxy 4 acetylthiobutanyl CoA + AMP C10H12N5O7P + Diphosphate in the cytosol. R 3 Hydroxyacid Acyl CoA Synthetase  Acetylthio C40, encoded by PP_4549 or PP_4550.
- Pre existent Polyhydroxyalkanoate granule + 3 Hydroxy 4 acetylthiobutanyl CoA -> C40 Medium chain length acetylthio Polyhydroxyalkanoate + CoA in the cytosol. Poly  3 hydroxyalkanoate  polymerase  R 3 Hydroxyacetylthiobutanoyl CoA, encoded by PP_5003 or PP_5005.
- 3 Hydroxy 4 acetylthiobutanyl CoA <-> 4 acetylthiobut 2 enoyl CoA + H2O in the cytosol. 3 hydroxyacyl Coa dehydratase   3R  3 hydroxy 4 acetylthiobutanoyl CoA, encoded by PP_4817.
- 3 Hydroxy 4 acetylthiobutanyl CoA + H2O -> 3 Hydroxy 4 acetylthiobutanoic acid + CoA + H+ in the cytosol. R hydroxy acetylthio acyl CoA thioesterase  Acetylthio C40, encoded by PP_4762.